One subsystem of Gut microbiome atlas model msp_0184, a genome-scale metabolic model of Culturomica massiliensis (metagenomic species pangenome msp_0184): 6 reactions.
The model file names no subsystems; reactions are grouped by the subsystem or pathway that their identifiers have in BiGG, VMH, KEGG or MetaCyc, so a group may be only a fragment of its pathway.

- 2 NADH + O2 + 2 H+ + Anthranilyl-CoA → H2O + 2 NAD + 2-Amino-5-oxo-cyclohex-1-enecarboxy-CoA in the cytosol. anthranilyl-CoA,NADH:oxygen oxidoreductase (de-aromatizing) (EC 1.14.13.40), no gene assigned.
- 2 NADPH + O2 + 2 H+ + Anthranilyl-CoA → H2O + 2 NADP + 2-Amino-5-oxo-cyclohex-1-enecarboxy-CoA in the cytosol. anthranilyl-CoA,NADH:oxygen oxidoreductase (de-aromatizing) (EC 1.14.13.40), no gene assigned.
- NADPH + H+ + Chinone → NADP + Quinol in the cytosol. NADPH:p-benzoquinone oxidoreductase (EC 1.6.5.6, 1.6.5.2), no gene assigned.
- H2O + Benzamide → NH3 + Benzoate in the cytosol. Acylamide aminohydrolase (EC 3.5.1.4), no gene assigned.
- 2 H2O + Cyanobenzene ⇌ NH3 + Benzoate in the cytosol. Nitrile aminohydrolase (EC 3.5.5.1), no gene assigned.
- Acetyl-CoA + 3-Hydroxy-5-oxohexanoate ⇌ Acetate + 3-Hydroxy-5-oxohexanoyl-CoA in the cytosol. 3-hydroxy-5-oxohexanoyl-CoA:acetate CoA-transferase (EC 2.8.3.8), no gene assigned.

Subsystem: Aminobenzoate degradation